Purine synthesis in Enterococcus faecalis AR01 DG
Subsystem of AGORA2 Enterococcus faecalis AR01 DG, a genome-scale metabolic model of Enterococcus faecalis AR01 DG, version 2.01. It holds 11 reactions and 13 genes.

- N6-(1,2-Dicarboxyethyl)-AMP <=> AMP + Fumarate in the cytosol. adenylsuccinate lyase (EC 4.3.2.2), encoded by EFFG_RS13725. Rhea 16856; KEGG R01083; MetaNetX MNXR95493.
- (S)-2-[5-Amino-1-(5-phospho-D-ribosyl)imidazole-4-carboxamido]succinate <=> 5-Amino-1-(5-Phospho-D-ribosyl)imidazole-4-carboxamide + Fumarate in the cytosol. adenylosuccinate lyase (EC 4.3.2.2), encoded by EFFG_RS13725. MetaNetX MNXR95494.
- 10-Formyltetrahydrofolate + 5-Amino-1-(5-Phospho-D-ribosyl)imidazole-4-carboxamide <=> 5-Formamido-1-(5-phospho-D-ribosyl)imidazole-4-carboxamide + 5,6,7,8-Tetrahydrofolate in the cytosol. Phosphoribosylaminoimidazolecarboxamide Formyltransferase (EC 2.1.2.3), encoded by 565651.6.343_12.peg. Rhea 22195; KEGG R04560; MetaNetX MNXR95639.
- H2O + IMP <=> 5-Formamido-1-(5-phospho-D-ribosyl)imidazole-4-carboxamide in the cytosol. IMP Cyclohydrolase (EC 2.1.2.3, 3.5.4.10), encoded by 565651.6.343_12.peg. Rhea 18448; KEGG R01127; MetaNetX MNXR100783.
- L-glutamine + H2O + 5-Phospho-alpha-D-ribose 1-diphosphate => L-glutamate + Diphosphate + 5-Phospho-beta-D-ribosylamine in the cytosol. Glutamine Phosphoribosyldiphosphate Amidotransferase (EC 2.4.2.14), encoded by 565651.6.346.peg. Rhea 14908; KEGG R01072; MetaNetX MNXR100287.
- ATP + Glycine + 5-Phospho-beta-D-ribosylamine => ADP + N1-(5-Phospho-D-ribosyl)glycinamide + H+ + phosphate in the cytosol. phosphoribosylglycinamide synthetase (EC 6.3.4.13), encoded by 565651.6.342.peg. MetaNetX MNXR69784.
- 10-Formyltetrahydrofolate + N1-(5-Phospho-D-ribosyl)glycinamide => N2-Formyl-N1-(5-phospho-D-ribosyl)glycinamide + H+ + 5,6,7,8-Tetrahydrofolate in the cytosol. phosphoribosylglycinamide formyltransferase, irreversible (EC 2.1.2.2), encoded by 565651.6.344_3.peg. MetaNetX MNXR2551.
- ATP + N2-Formyl-N1-(5-phospho-D-ribosyl)glycinamide + L-glutamine + H2O => ADP + 2-(Formamido)-N1-(5-phospho-D-ribosyl)acetamidine + L-glutamate + H+ + phosphate in the cytosol. Phosphoribosylformylglycinamidine Synthase (EC 6.3.5.3), encoded by 565651.6.347_5.peg or 565651.6.348_6.peg or 565651.6.349_7.peg. MetaNetX MNXR103165.
- ATP + 2-(Formamido)-N1-(5-phospho-D-ribosyl)acetamidine => ADP + 5-amino-1-(5-phospho-D-ribosyl)imidazole + 2 H+ + phosphate in the cytosol. phosphoribosylaminoimidazole synthase (EC 6.3.3.1), encoded by 565651.6.345_8.peg. MetaNetX MNXR103157.
- 5-amino-1-(5-phospho-D-ribosyl)imidazole + ATP + Bicarbonate => 5-amino-1-(5-phospho-D-ribosyl)imidazole-4-carboxylate + ADP + H+ + phosphate in the cytosol. Phosphoribosylaminoimidazole carboxylase (EC 4.1.1.21), encoded by 565651.6.351_9.peg or 565651.6.352_22.peg or 565651.6.610_9.peg. MetaNetX MNXR79878.
- 5-amino-1-(5-phospho-D-ribosyl)imidazole-4-carboxylate + L-aspartate + ATP => (S)-2-[5-Amino-1-(5-phospho-D-ribosyl)imidazole-4-carboxamido]succinate + ADP + H+ + phosphate in the cytosol. phosphoribosylaminoimidazolesuccinocarboxamide synthase (EC 6.3.2.6), encoded by 565651.6.350_10.peg. MetaNetX MNXR103158.

Genes: EFFG_RS13725, 565651.6.343_12.peg, 565651.6.351_9.peg, 565651.6.352_22.peg, 565651.6.610_9.peg, 565651.6.344_3.peg, 565651.6.346.peg, 565651.6.342.peg, 565651.6.345_8.peg, 565651.6.350_10.peg, 565651.6.347_5.peg, 565651.6.348_6.peg, 565651.6.349_7.peg